# Pentose phosphate pathway - Bacillus cereus AH187
KEGG pathway bcr00030
Organism: Bacillus cereus AH187 (Prokaryotes > Bacteria > Bacilli > Bacillus)
Genes are placed on KEGG's reference pathway by orthology. The organism may not use every step.
Only part of this genome's gene assignments is listed here.
Class: Metabolism > Carbohydrate metabolism

[Pentose phosphate pathway (Pentose phosphate cycle) (module M00004, complete in this genome)]
1. beta-D-Glucose 6-phosphate => D-Glucono-1,5-lactone 6-phosphate. beta-D-Glucose 6-phosphate + NADP+ <=> D-Glucono-1,5-lactone 6-phosphate + NADPH + H+ (R02736, EC 1.1.1.363, 1.1.1.49). Catalysed by glucose-6-phosphate 1-dehydrogenase: zwf (BCAH187_A3414). Alternatively: beta-D-Glucose 6-phosphate + NAD+ <=> D-Glucono-1,5-lactone 6-phosphate + NADH + H+ (R10907, EC 1.1.1.363). Catalysed by glucose-6-phosphate 1-dehydrogenase: zwf.
2. D-Glucono-1,5-lactone 6-phosphate => 6-Phospho-D-gluconate. D-Glucono-1,5-lactone 6-phosphate + H2O <=> 6-Phospho-D-gluconate (R02035, EC 3.1.1.31). Catalysed by 6-phosphogluconolactonase: BCAH187_A3408.
3. 6-Phospho-D-gluconate => D-Ribulose 5-phosphate. 6-Phospho-D-gluconate + NADP+ <=> D-Ribulose 5-phosphate + CO2 + NADPH + H+ (R01528, EC 1.1.1.44). Catalysed by 6-phosphogluconate dehydrogenase: yqjI (BCAH187_A0208), BCAH187_A3412. Alternatively: 6-Phospho-D-gluconate + NAD+ <=> D-Ribulose 5-phosphate + CO2 + NADH + H+ (R10221, EC 1.1.1.343). Catalysed by 6-phosphogluconate dehydrogenase: yqjI, BCAH187_A3412.
4. D-Ribulose 5-phosphate <=> D-Xylulose 5-phosphate (R01529, EC 5.1.3.1). Catalysed by ribulose-phosphate 3-epimerase: rpe (BCAH187_A3908).
5. From the product of step 3: D-Ribulose 5-phosphate <=> D-Ribose 5-phosphate. D-Ribose 5-phosphate <=> D-Ribulose 5-phosphate (R01056, EC 5.3.1.6). Catalysed by ribose 5-phosphate isomerase A: rpiA (BCAH187_A2843); ribose 5-phosphate isomerase B: BCAH187_A5496.
6. D-Ribose 5-phosphate + D-Xylulose 5-phosphate <=> Sedoheptulose 7-phosphate + D-Glyceraldehyde 3-phosphate. Sedoheptulose 7-phosphate + D-Glyceraldehyde 3-phosphate <=> D-Ribose 5-phosphate + D-Xylulose 5-phosphate (R01641, EC 2.2.1.1). Catalysed by transketolase: tkt1 (BCAH187_A3413), tkt2 (BCAH187_A3742).
7. Sedoheptulose 7-phosphate + D-Glyceraldehyde 3-phosphate <=> D-Erythrose 4-phosphate + D-Fructose 6-phosphate (R08575, EC 2.2.1.2). Catalysed by transaldolase: BCAH187_A0799, BCAH187_A3411.
8. D-Erythrose 4-phosphate + D-Xylulose 5-phosphate <=> D-Fructose 6-phosphate + D-Glyceraldehyde 3-phosphate. D-Fructose 6-phosphate + D-Glyceraldehyde 3-phosphate <=> D-Erythrose 4-phosphate + D-Xylulose 5-phosphate (R01067, EC 2.2.1.1). Catalysed by transketolase: tkt1, tkt2.
9. D-Fructose 6-phosphate <=> alpha-D-Glucose 6-phosphate. alpha-D-Glucose 6-phosphate <=> D-Fructose 6-phosphate (R13199, EC 5.3.1.9). Catalysed by glucose-6-phosphate isomerase: pgi (BCAH187_A5042).
10. alpha-D-Glucose 6-phosphate <=> beta-D-Glucose 6-phosphate (R02739, EC 5.3.1.9). Catalysed by glucose-6-phosphate isomerase: pgi.

[Formaldehyde assimilation, ribulose monophosphate pathway (module M00345, partly present)]
1. D-Ribulose 5-phosphate + Formaldehyde <=> D-arabino-Hex-3-ulose 6-phosphate. Reaction R05338.
2. D-arabino-Hex-3-ulose 6-phosphate <=> D-Fructose 6-phosphate. Reaction R05339.
3. D-Fructose 6-phosphate => D-Fructose 1,6-bisphosphate. ATP + D-Fructose 6-phosphate <=> ADP + D-Fructose 1,6-bisphosphate (R00756, EC 2.7.1.11). Catalysed by 6-phosphofructokinase 1: pfkA (BCAH187_A4725).
4. D-Fructose 1,6-bisphosphate <=> D-Glyceraldehyde 3-phosphate. D-Fructose 1,6-bisphosphate <=> Glycerone phosphate + D-Glyceraldehyde 3-phosphate (R01068, EC 4.1.2.13). Catalysed by fructose-bisphosphate aldolase, class II: fba2 (BCAH187_A5513).

[Further reactions]
- D-Ribose 5-phosphate <=> 5-Phospho-alpha-D-ribose 1-diphosphate. ATP + D-Ribose 5-phosphate <=> AMP + 5-Phospho-alpha-D-ribose 1-diphosphate (R01049, EC 2.7.6.1). Catalysed by ribose-phosphate pyrophosphokinase: prsA (BCAH187_A0059).
- 2-Dehydro-3-deoxy-D-gluconate => 2-Dehydro-3-deoxy-6-phospho-D-gluconate. ATP + 2-Dehydro-3-deoxy-D-gluconate <=> ADP + 2-Dehydro-3-deoxy-6-phospho-D-gluconate (R01541, EC 2.7.1.45). Catalysed by 2-dehydro-3-deoxygluconokinase: BCAH187_A4985.
- D-Glyceraldehyde 3-phosphate => 3-Phospho-D-glycerate. D-Glyceraldehyde 3-phosphate + NADP+ + H2O <=> 3-Phospho-D-glycerate + NADPH + H+ (R01058, EC 1.2.1.9). Catalysed by glyceraldehyde-3-phosphate dehydrogenase (NADP+): gapN (BCAH187_A1032).
- D-Fructose 1,6-bisphosphate => D-Fructose 6-phosphate. D-Fructose 1,6-bisphosphate + H2O <=> D-Fructose 6-phosphate + Orthophosphate (R00762, EC 3.1.3.11). Catalysed by fructose-1,6-bisphosphatase II: fbp1 (BCAH187_A5104), fbp2 (BCAH187_A5511).
- alpha-D-Glucose 6-phosphate <=> beta-D-Fructose 6-phosphate (R02740, EC 5.3.1.9). Catalysed by glucose-6-phosphate isomerase: pgi.
- D-Gluconic acid => 6-Phospho-D-gluconate. ATP + D-Gluconic acid <=> ADP + 6-Phospho-D-gluconate (R01737, EC 2.7.1.12). Catalysed by gluconokinase: BCAH187_A0206, gntK (BCAH187_A3409).
- D-Gluconic acid <=> 2-Keto-D-gluconic acid. D-Gluconic acid + NADP+ <=> 2-Keto-D-gluconic acid + NADPH + H+ (R01739, EC 1.1.1.215). Catalysed by glyoxylate/hydroxypyruvate/2-ketogluconate reductase: BCAH187_A5047.
- D-Ribose <=> D-Ribose 5-phosphate. ATP + D-Ribose <=> ADP + D-Ribose 5-phosphate (R01051, EC 2.7.1.15). Catalysed by ribokinase: rbsK (BCAH187_A0794).
- alpha-D-Ribose 1-phosphate <=> D-Ribose 5-phosphate (R01057, EC 5.4.2.2, 5.4.2.7). Catalysed by phosphoglucomutase: BCAH187_A5064; phosphopentomutase: deoB (BCAH187_A4220).
- beta-D-Glucose <=> D-Glucono-1,5-lactone. beta-D-Glucose + NAD+ <=> D-Glucono-1,5-lactone + NADH + H+ (R01520, EC 1.1.1.47). Catalysed by glucose 1-dehydrogenase: gdH (BCAH187_A4852).
- beta-D-Glucose <=> D-Glucono-1,5-lactone. beta-D-Glucose + NADP+ <=> D-Glucono-1,5-lactone + NADPH + H+ (R01521, EC 1.1.1.47). Catalysed by glucose 1-dehydrogenase: gdH.
- 2-Deoxy-D-ribose 1-phosphate <=> 2-Deoxy-D-ribose 5-phosphate (R02749, EC 5.4.2.7). Catalysed by phosphopentomutase: deoB.
- 2-Deoxy-D-ribose 5-phosphate <=> D-Glyceraldehyde 3-phosphate. 2-Deoxy-D-ribose 5-phosphate <=> D-Glyceraldehyde 3-phosphate + Acetaldehyde (R01066, EC 4.1.2.4). Catalysed by deoxyribose-phosphate aldolase: dra (BCAH187_A2002).
- Deoxyribose <=> 2-Deoxy-D-ribose 5-phosphate. 2-Deoxy-D-ribose 5-phosphate + ADP <=> Deoxyribose + ATP (R02750, EC 2.7.1.15). Catalysed by ribokinase: rbsK.

[Modules complete in this genome]
- Pentose phosphate pathway (Pentose phosphate cycle) (M00004)
- PRPP biosynthesis, ribose-5P => PRPP (M00005)
- Pentose phosphate pathway, oxidative phase, glucose-6P => ribulose-5P (M00006)
- Pentose phosphate pathway, non-oxidative phase, fructose-6P => ribose-5P (M00007)
